Cardiolipin Biosynthesis CL(a-13:0/i-18:0/i-19:0/i-18:0) (SMP0047435, PW048341)

Organism: Homo sapiens
Category: Disease

Description
Cardiolipin (CL) is an important component of the inner mitochondrial membrane where it constitutes about 20% of the total lipid composition. It is essential for the optimal function of numerous enzymes that are involved in mitochondrial energy metabolism. (Wikipedia) Cardiolipin biosynthesis occurs mainly in the mitochondria, but there also exists an alternative synthesis route for CDP-diacylglycerol that takes place in the endoplasmic reticulum. This second route may supplement this pathway. All membrane-localized enzymes are coloured dark green in the image. First, dihydroxyacetone phosphate (or glycerone phosphate) from glycolysis is used by the cytosolic enzyme glycerol-3-phosphate dehydrogenase [NAD(+)] to synthesize sn-glycerol 3-phosphate. Second, the mitochondrial outer membrane enzyme glycerol-3-phosphate acyltransferase esterifies an acyl-group to the sn-1 position of sn-glycerol 3-phosphate to form 1-acyl-sn-glycerol 3-phosphate (lysophosphatidic acid or LPA). Third, the enzyme 1-acyl-sn-glycerol-3-phosphate acyltransferase converts LPA into phosphatidic acid (PA or 1,2-diacyl-sn-glycerol 3-phosphate) by esterifying an acyl-group to the sn-2 position of the glycerol backbone. PA is then transferred to the inner mitochondrial membrane to continue cardiolipin synthesis. Fourth, magnesium-dependent phosphatidate cytidylyltransferase catalyzes the conversion of PA into CDP-diacylglycerol. Fifth, CDP-diacylglycerol--glycerol-3-phosphate 3-phosphatidyltransferase synthesizes phosphatidylglycerophosphate (PGP). Sixth, phosphatidylglycerophosphatase and protein-tyrosine phosphatase dephosphorylates PGP to form phosphatidylglycerol (PG). Last, cardiolipin synthase catalyzes the synthesis of cardiolipin by transferring a phosphatidyl group from a second CDP-diacylglycerol to PG. It requires a divalent metal cation cofactor. Newly synthesized cardiolipins undergo remodeling, a process carried out by the enzyme tafazzin. A mutated tafazzin gene disrupts this post-synthetic remodeling and causes Barth syndrome (BTHS), an X-linked human disease (PMID: 16973164). BTHS patients seem to lack acyl specificity and consequently, many potential cardiolipin species can exist (PMID: 16226238).

Proteins
Phosphatidate cytidylyltransferase 2 (CDS2, O95674); Cardiolipin synthase (CRLS1, Q9UJA2); CDP-diacylglycerol--glycerol-3-phosphate 3-phosphatidyltransferase, mitochondrial (PGS1, Q32NB8); Glycerol-3-phosphate acyltransferase 1, mitochondrial (GPAM, Q9HCL2); Glycerol-3-phosphate dehydrogenase [NAD(+)], cytoplasmic (GPD1, P21695); Phosphatidylglycerophosphatase and protein-tyrosine phosphatase 1 (PTPMT1, Q8WUK0); 1-acyl-sn-glycerol-3-phosphate acyltransferase epsilon (AGPAT5, Q9NUQ2)

Metabolites
Anteisotridecanoyl-CoA; CDP-DG(a-13:0/i-18:0); CDP-DG(i-19:0/i-18:0); CL(a-13:0/i-18:0/i-19:0/i-18:0); Coenzyme A; Cytidine monophosphate; Cytidine triphosphate; Dihydroxyacetone phosphate; Glycerol 3-phosphate; Hydrogen Ion; Isooctadecanoyl-CoA; LPA(a-13:0/0:0); NAD; NADH; PA(a-13:0/i-18:0); PG(a-13:0/i-18:0); PGP(a-13:0/i-18:0); Phosphate; Pyrophosphate; Water

Reactions
1. NADH + Dihydroxyacetone phosphate + Hydrogen Ion => NAD + Glycerol 3-phosphate; catalysed by Glycerol-3-phosphate dehydrogenase [NAD(+)], cytoplasmic (GPD1)
2. Anteisotridecanoyl-CoA + Glycerol 3-phosphate => Coenzyme A + LPA(a-13:0/0:0); catalysed by Glycerol-3-phosphate acyltransferase 1, mitochondrial (GPAM)
3. Isooctadecanoyl-CoA + LPA(a-13:0/0:0) => Coenzyme A + PA(a-13:0/i-18:0); catalysed by 1-acyl-sn-glycerol-3-phosphate acyltransferase epsilon (AGPAT5)
4. Cytidine triphosphate + PA(a-13:0/i-18:0) => CDP-DG(a-13:0/i-18:0) + Pyrophosphate; catalysed by Phosphatidate cytidylyltransferase 2 (CDS2); EC 2.7.7.41
5. CDP-DG(a-13:0/i-18:0) + Glycerol 3-phosphate => Cytidine monophosphate + PGP(a-13:0/i-18:0); catalysed by CDP-diacylglycerol--glycerol-3-phosphate 3-phosphatidyltransferase, mitochondrial (PGS1); EC 2.7.8.5
6. Water + PGP(a-13:0/i-18:0) => PG(a-13:0/i-18:0) + Phosphate; catalysed by Phosphatidylglycerophosphatase and protein-tyrosine phosphatase 1 (PTPMT1)
7. PG(a-13:0/i-18:0) + CDP-DG(i-19:0/i-18:0) => Cytidine monophosphate + CL(a-13:0/i-18:0/i-19:0/i-18:0); catalysed by Cardiolipin synthase (CRLS1)

Linked pathways
Glycolysis via Dihydroxyacetone phosphate

References
PMID 16678169, PMID 21173190, PMID 22409430, PMID 18238778, PMID 16460752, PMID 24549054, PMID 7772607, PMID 14702039, PMID 17974005